Lactobacillus plantarum strain FlyG9.1.4 (Tjmoutinho/Lactobacillus): Drug metabolism - cytochrome P450
Organism: Lactiplantibacillus plantarum
3 reactions and 5 genes.
The model file names no subsystems; reactions are grouped by the subsystem or pathway that their identifiers have in BiGG, VMH, KEGG or MetaCyc, so a group may be only a fragment of its pathway.

1. 4-hydroxy-5-phenyltetrahydro-1,3-oxazin-2-one:NAD+ oxidoreductase (rxn11838_c), EC 1.1.1.1
   NAD + 4-Hydroxy-5-phenyltetrahydro-1,3-oxazin-2-one <=> NADH + H+ + 5-Phenyl-1,3-oxazinane-2,4-dione  (cytosol)
   Genes: 1590_._606_._peg_._2202 or 1590_._606_._peg_._2582 or 1590_._606_._peg_._3228 or 1590_._606_._peg_._373 or 1590_._606_._peg_._952

2. alcophosphamide:NAD+ oxidoreductase (rxn11809_c), EC 1.1.1.1
   NADH + H+ + Aldophosphamide <=> NAD + Alcophosphamide  (cytosol)
   Genes: 1590_._606_._peg_._2202 or 1590_._606_._peg_._2582 or 1590_._606_._peg_._3228 or 1590_._606_._peg_._373 or 1590_._606_._peg_._952

3. 2-phenyl-1,3-propanediol monocarbamate:NAD+ oxidoreductase (rxn11834_c), EC 1.1.1.1
   NAD + 2-Phenyl-1,3-propanediol monocarbamate <=> NADH + H+ + 3-Carbamoyl-2-phenylpropionaldehyde  (cytosol)
   Genes: 1590_._606_._peg_._2202 or 1590_._606_._peg_._2582 or 1590_._606_._peg_._3228 or 1590_._606_._peg_._373 or 1590_._606_._peg_._952

Genes: 1590_._606_._peg_._2202, 1590_._606_._peg_._2582, 1590_._606_._peg_._3228, 1590_._606_._peg_._373, 1590_._606_._peg_._952